A KEGG organism pathway
Organism: Borreliella yangtzensis (Prokaryotes > Bacteria > Spirochaetota > Borreliella)
Projected from a reference pathway through KEGG orthologs, so not all of it need apply to this organism.

## Reactions
Links Hydrogen sulfide and Sulfur. Hydrogen sulfide + NAD+ <=> Sulfur + NADH + H+ (R10419, EC 1.8.1.18). Catalysed by CoA-dependent NAD(P)H sulfur oxidoreductase: QIA34_04230.
Links Hydrogen sulfide and Sulfur. Hydrogen sulfide + NADP+ <=> Sulfur + NADPH + H+ (R10438, EC 1.8.1.18). Catalysed by CoA-dependent NAD(P)H sulfur oxidoreductase: QIA34_04230.

Name of this pathway: Sulfur cycle - Borreliella yangtzensis
KEGG pathway byn01320
Class: Pathway map

Sulfur is one of the six most common chemical elements CHNOPS that constitute living organisms. This map shows a biogeochemical cycle of sulfur compounds and how different microorganisms are responsible for chemical transformations under different environments including atmospheric, hydrospheric and lithospheric environments. Details of chemical reactions and responsible enzymes are shown in map00920 for Sulfur metabolism. Here chemical transformations are represented by KEGG modules, including sulfur reduction from elemental sulfur to hydrogen sulfide by sulfur-reducing bacteria and archaea, sulfide oxidation from hydrogen sulfide to elemental sulfur by sulfur-oxidizing phototrophs, sulfur oxidataion from thiosulfate to sulfate by sulfur-oxidizing chemotrophs, dissimilatory sulfate reduction by sulfate-reducing bacteria and archaea, and assimilatory sulfate reduction by both prokaryotes and eukaryotes excluding animals.

## Modules complete in this genome
Sulfur reduction, sulfur => sulfide (M00986)
